One subsystem of Path2Models BMID000000140207, a genome-scale metabolic model of Rickettsia prowazekii (strain Madrid E): 10 reactions and 9 genes.
The model assigns no subsystems; reactions are grouped by the KEGG pathway of their KEGG reaction, so a group may be only a fragment of its pathway. Arrows are two-way because the pipeline did not curate directions.

reaction | equation | compartment | EC | gene rule | PMID
R05146 | (KDO)2-(lauroyl)-lipid IVA + holo-[acyl-carrier protein] ⇌ a dodecanoyl-[acp] + (KDO)2-lipid IVA | intracellular | 2.3.1.- | RP718 | -
CMP-3-deoxy-D-manno-oct-2-ulosonate:(KDO)-lipid IVA 3-deoxy-D-manno-oct-2-ulosonate transferase | H(+) + CMP + (KDO)2-lipid IVA ⇌ (KDO)-lipid IVA + CMP-3-deoxy-D-manno-octulosonate | intracellular | 2.4.99.13 | RP089 | -
CTP:3-deoxy-D-manno-octulosonate cytidylyltransferase | H(+) + diphosphate(3-) + CMP-3-deoxy-D-manno-octulosonate ⇌ CTP(3-) + 3-deoxy-D-manno-octulosonate | intracellular | 2.7.7.38 | RP379 | -
CMP-3-deoxy-D-manno-oct-2-ulosonate:lipid IVA 3-deoxy-D-manno-oct-2-ulosonate transferase | H(+) + (KDO)-lipid IVA + CMP ⇌ lipid IVA(4-) + CMP-3-deoxy-D-manno-octulosonate | intracellular | 2.4.99.12 | RP089 | -
ATP:2,3,2',3'-tetrakis(3-hydroxytetradecanoyl)-D-glucosaminyl-beta-D-1,6-glucosaminyl-alpha-phosphate 4-O'-phosphotransferase | H(+) + lipid IVA(4-) + ADP ⇌ lipid A disaccharide + ATP | intracellular | 2.7.1.130 | RP719 | -
UDP-2,3-bis(3-hydroxytetradecanoyl)glucosamine:2,3-bis-(3-hydroxytetradecanoyl)-alpha-D-glucosaminyl-1-phosphate 2,3-bis(3-hydroxytetradecanoyl)-glucosaminyltransferase | H(+) + lipid A disaccharide + UDP ⇌ UDP-2,3-bis(3-hydroxytetradecanoyl)-D-glucosamine(2-) + lipid X(2-) | intracellular | 2.4.1.182 | RP321 | -
(3R)-3-hydroxymyristoyl-[acyl-carrier protein]:UDP-3-O-[(3R)-3-hydroxymyristoyl]-alpha-D-glucosamine N-acetyltransferase | UDP-2,3-bis(3-hydroxytetradecanoyl)-D-glucosamine(2-) + holo-[acyl-carrier protein] ⇌ (3R)-3-Hydroxytetradecanoyl-[acyl-carrier protein] + UDP-3-O-[(3R)-3-hydroxytetradecanoyl]-D-glucosamine(1-) | intracellular | 2.3.1.191 | RP009 | -
(R)-3-Hydroxytetradecanoly-[acyl-carrier-protein]:UDP-N-acetyl-glucosamine 3-O-(3-hydroxytetradecanoyl)transferase | UDP-3-O-[(3R)-3-hydroxytetradecanoyl]-N-acetyl-alpha-D-glucosamine + holo-[acyl-carrier protein] ⇌ (3R)-3-Hydroxytetradecanoyl-[acyl-carrier protein] + UDP-N-acetyl-alpha-D-glucosamine(2-) | intracellular | 2.3.1.129 | RP007 | -
UDP-3-O-[(3R)-3-hydroxymyristoyl]-N-acetylglucosamine amidohydrolase | H2O + UDP-3-O-[(3R)-3-hydroxytetradecanoyl]-N-acetyl-alpha-D-glucosamine ⇌ UDP-3-O-[(3R)-3-hydroxytetradecanoyl]-D-glucosamine(1-) + acetate | intracellular | 3.5.1.108 | RP254 | -
phosphoenolpyruvate:D-arabinose-5-phosphate C-(1-carboxyvinyl)transferase (phosphate-hydrolysing, 2-carboxy-2-oxoethyl-forming) | D-arabinose 5-phosphate + H2O + phosphoenolpyruvate ⇌ 8-phosphonato-3-deoxy-D-manno-oct-2-ulosonate(3-) + phosphate | intracellular | 2.5.1.55, 4.1.2.16 | RP062 | -

Genes: RP379, RP719, RP321, RP718, RP089, RP062, RP009, RP254, RP007

Subsystem: Lipopolysaccharide biosynthesis